Galactose metabolism in Romboutsia nov ERR1022466
Subsystem of AGORA2 Romboutsia nov ERR1022466, a genome-scale metabolic model of Romboutsia nov ERR1022466, version 2.01. It holds 6 reactions and 9 genes.

- D-Glucose 1-phosphate + proton + UTP ⇌ Diphosphate + UDPglucose in the cytosol. UTP-Glucose-1-Phosphate Uridylyltransferase (EC 2.7.7.9), encoded by ERR1022466.contigs.RAST.CDS.130.
- UDPglucose ⇌ UDP-D-galactose(2-) in the cytosol. UDPglucose 4-Epimerase (EC 5.1.3.2), encoded by ERR1022466.contigs.RAST.CDS.129 or ERR1022466.contigs.RAST.CDS.1539 or ERR1022466.contigs.RAST.CDS.1536.
- D-galactopyranose 1-phosphate + proton + UTP ⇌ Diphosphate + UDP-D-galactose(2-) in the cytosol. Galactose-1-Phosphate Uridylyltransferase (EC 2.7.7.10, 2.7.7.64), encoded by ERR1022466.contigs.RAST.CDS.2853 or ERR1022466.contigs.RAST.CDS.1569.
- Water + Lactose → D-Galactose + D-glucose in the cytosol. b-galactosidase (EC 3.2.1.23), encoded by ERR1022466.contigs.RAST.CDS.2351.
- ATP + D-Galactose → ADP + D-galactopyranose 1-phosphate + proton in the cytosol. Galactokinase (EC 2.7.1.6), encoded by ERR1022466.contigs.RAST.CDS.2852.
- D-Tagatose 1,6-biphosphate ⇌ Dihydroxyacetone phosphate + Glyceraldehyde 3-phosphate in the cytosol. Tagatose-bisphosphate aldolase (EC 4.1.2.40), encoded by ERR1022466.contigs.RAST.CDS.2517.